One subsystem of SRR9221955.asm1 (Gibbons-Lab/2021_microbiome_course_data), a genome-scale metabolic model of an organism or community that the file does not name: 6 reactions and 6 genes.
The model file names no subsystems; reactions are grouped by the subsystem or pathway that their identifiers have in BiGG, VMH, KEGG or MetaCyc, so a group may be only a fragment of its pathway.

reaction | equation | compartment | EC | gene rule | PMID
Iron transport from ferric dicitrate via ABC system  periplasm | ATP [cytosol] + Fe(III)dicitrate [periplasm] + H2O [cytosol] => ADP [cytosol] + Fe(III)dicitrate [cytosol] + H+ [cytosol] + Phosphate [cytosol] | several | - | (k79_177_51 and k79_177_52) or (k79_177_51 and k79_177_53) or (k79_76_47 and k79_76_48) | -
Ferric dicitrate chelation | 2 Citrate + Iron (Fe3+) <=> Fe(III)dicitrate | cytosol | - | none (spontaneous) | -
Ferrypioverdine  Pputida specific  Ton dependent transport | Ferrypyoverdine P putida KT2440 specific [extracellular space] + H+ [periplasm] => Ferrypyoverdine P putida KT2440 specific [periplasm] + H+ [cytosol] | several | - | - | -
Ferrypyoverdine  dissociation reduction  Pputida specific | 2 Ferrypyoverdine P putida KT2440 specific + Reduced pyrroloquinoline-quinone <=> 2 Fe2+ + 2 H+ + Pyrroloquinoline-quinone + 2 Pyoverdine P putida specific | periplasm | - | - | -
Pyoverdine export system | ATP [cytosol] + H2O [cytosol] + Pyoverdine P putida specific [periplasm] => ADP [cytosol] + H+ [cytosol] + Phosphate [cytosol] + Pyoverdine P putida specific [extracellular space] | several | - | k79_30_20 | -
Ferripyoverdine complex formation  P putida KT2440 specific | Iron (Fe3+) + Pyoverdine P putida specific <=> Ferrypyoverdine P putida KT2440 specific | extracellular space | - | none (spontaneous) | -

Genes: k79_177_51, k79_177_52, k79_177_53, k79_76_47, k79_76_48, k79_30_20

Subsystem: Iron uptake and metabolism